One subsystem of AGORA2 Escherichia coli KTE173, a genome-scale metabolic model of Escherichia coli KTE173, version 2.01: 17 reactions and 32 genes.

1. ADP:alpha-D-aldose-1-phosphate adenylyltransferase
   ADP + beta-L-Aldose 1-phosphate ⇌ ADP-aldose + phosphate  (cytosol)
   Genes: WP_001090370.1

2. Amide hydrolase
   Amide + H2O ⇌ R total + Ammonium  (cytosol)
   Genes: WP_001296627.1 or A133_RS00250

3. cyclic 2,3-diphosphoglycerate synthase
   2,3-bisphosphonato-D-glycerate(5-) + ATP + H+ ⇌ ADP + Cyclic 2,3-bisphospho-D-glycerate + phosphate  (cytosol)
   Genes: WP_001219237.1 or A133_RS08210

4. D-Glyceraldehyde 3-phosphate phosphatase
   L-arginine + Glyceraldehyde 3-phosphate ⇌ H+ + L-N2-(2-Carboxyethyl)arginine + phosphate  (cytosol)
   Genes: WP_000357259.1 or A133_RS04190

5. Carboxylic Acid Dissociation, EC 4.2.1.1
   CO2 + H2O ⇌ H+ + Bicarbonate  (cytosol)
   Genes: WP_000651599.1 or A133_RS20755

6. Peptidylproline Cis-Trans-Isomerase, EC 5.2.1.8
   Peptidylproline-(Omega=0) ⇌ Peptidylproline-(Omega=180)  (cytosol)
   Genes: WP_000861334.1

7. S-Adenosyl-L-Methionine:tRNA Guanine N7-Methyltransferase;, EC 2.1.1.33
   tRNA-Containing-N7-Methylguanine + S-Adenosyl-L-homocysteine + H+ ⇌ tRNA-Guanine + S-Adenosyl-L-methionine  (cytosol)
   Genes: WP_000643690.1

8. S-Adenosyl-L-Methionine:2- (3-Carboxy-3-Aminopropyl)-L-Histidine Methyltransferase, EC 2.1.1.98
   Peptide-2-[3-Carboxy-3-(Methylammonio)Propyl]-L-Histidine + S-Adenosyl-L-homocysteine + H+ ⇌ Peptide-2-(3-Carboxy-3-Aminopropyl)-L-Histidine + S-Adenosyl-L-methionine  (cytosol)
   Genes: WP_000068706.1

9. Aminoacyl-tRNA Aminoacylhydrolase, EC 3.1.1.29
   N-Substituted-Aminoacyl-tRNA + H2O → N-Substituted-Amino-Acid + tRNA  (cytosol)
   Genes: A133_RS01030

10. alcohol:NAD+ oxidoreductase
   2-Hydroxymethylnaphthalene + NAD+ ⇌ 2-Naphthaldehyde + H+ + NADH  (cytosol)
   Genes: A133_RS22250 or WP_000645210.1 or WP_001058819.1 or A133_RS14335 or A133_RS02170 or WP_000864948.1 or A133_RS18090 or A133_RS15145 or WP_000061766.1 or WP_000646085.1 or WP_000234742.1 or A133_RS19665

11. alcohol:NAD+ oxidoreductase
   1-Hydroxymethylnaphthalene + NAD+ ⇌ 1-Naphthaldehyde + H+ + NADH  (cytosol)
   Genes: A133_RS15145 or WP_000061766.1 or WP_000864948.1 or A133_RS18090 or A133_RS02170 or A133_RS19665 or WP_000234742.1 or WP_000646085.1 or WP_001058819.1 or WP_000645210.1 or A133_RS22250 or A133_RS14335

12. Orthophosphoric-monoester phosphohydrolase (alkaline optimum)
   H2O + Phosphate monoester ⇌ H+ + alcohol + phosphate  (cytosol)
   Genes: WP_000114251.1

13. NAD+:peptide-diphthamide N-(ADP-D-ribosyl)transferase
   NAD+ + Peptide diphthamide ⇌ H+ + Nicotinamide + Peptide N-(ADP-D-ribosyl)diphthamide  (cytosol)
   Genes: WP_000477831.1 or A133_RS21515

14. primary_alcohol:NAD+ oxidoreductase
   Primary alcohol + NAD+ ⇌ Aldehyde + H+ + NADH  (cytosol)
   Genes: A133_RS19665 or WP_000234742.1 or WP_000646085.1 or WP_000061766.1 or A133_RS15145 or WP_000864948.1 or A133_RS18090 or A133_RS02170 or A133_RS14335 or WP_001058819.1 or WP_000645210.1 or A133_RS22250

15. [Acetyl-CoA carboxylase] phosphate phosphohydrolase
   [Acetyl-CoA carboxylase] phosphate + H2O ⇌ [Acetyl-CoA carboxylase] + H+ + phosphate  (cytosol)
   Genes: WP_000482904.1

16. Peroxidase (Multiple Substrates), EC 1.11.1.21, 1.11.1.6, 1.11.1.7
   Hydrogen peroxide + methanol → formaldehyde + 2 H2O  (cytosol)
   Genes: (A133_RS13370 or A133_RS00320) or (A133_RS00320 or WP_001199134.1)

17. Secondary_alcohol:NAD+ oxidoreductase
   Secondary alcohol + NAD+ ⇌ H+ + Ketone + NADH  (cytosol)
   Genes: A133_RS14335 or WP_001058819.1 or WP_000645210.1 or A133_RS22250 or A133_RS19665 or WP_000234742.1 or WP_000646085.1 or WP_000061766.1 or A133_RS15145 or WP_000864948.1 or A133_RS18090 or A133_RS02170

Subsystem: Miscellaneous